Riboflavin metabolism in Shouchella clausii
Subsystem of 79880.20 (emmamglass/ProbioticsAndWomensHealth), a genome-scale metabolic model of Shouchella clausii. It holds 10 reactions and 17 genes.
The model file names no subsystems; reactions are grouped by the subsystem or pathway that their identifiers have in BiGG, VMH, KEGG or MetaCyc, so a group may be only a fragment of its pathway.
The model names genes by KEGG entries, such as arn:CGK93_10245. These are probably homologs, not this organism's own genes.

reaction | equation | compartment | EC | gene rule | PMID
rxn32287_c: GTP 7,8-8,9-dihydrolase (diphosphate-forming) | 3 H2O + GTP => 2,5-Diamino-6-(5'-phosphoribosylamino)-4-pyrimidineone + PPi + Formate + 3 H+ | cytosol | 3.5.4.25 | arn:CGK93_10245 or bcl:ABC1812 | -
rxn32932_c: 2,5-Diamino-6-hydroxy-4-(5-phosphoribosylamino)-pyrimidine 2-aminohydrolase | H2O + H+ + 2,5-Diamino-6-(5'-phosphoribosylamino)-4-pyrimidineone => 5-Amino-6--5-phosphoribosylaminouracil + NH3 | cytosol | 3.5.4.26 | bcl:ABC3987 | -
rxn33143_c: 5-Amino-6-(5-Phosphoribitylamino)Uracil:Nadp+ 1'-Oxidoreductase | NADP + 5-Amino-6--5-phosphoribitylaminouracil <=> NADPH + H+ + 5-Amino-6--5-phosphoribosylaminouracil | cytosol | 1.1.1.193 | bcl:ABC3987 | -
rxn32814_c: 3,4-Dihydroxy-2-butanone 4-phosphate synthase | D-Ribulose5-phosphate => 3-4-dihydroxy-2-butanone4-phosphate + Formate + H+ | cytosol | 4.1.99.12 | bcl:ABC1812 | -
rxn32021_c: 5-amino-6-(D-ribitylamino)uracil butanedionetransferase | 4--1-D-Ribitylamino-5-aminouracil + 3-4-dihydroxy-2-butanone4-phosphate => 6-7-Dimethyl-8--1-D-ribityllumazine + 2 H2O + Phosphate + H+ | cytosol | 2.5.1.78 | bcl:ABC1813 | -
rxn32591_c: 6,7-Dimethyl-8-(1-D-ribityl)lumazine:6,7-dimethyl-8-(1-D-ribityl) | H+ + 2 6-7-Dimethyl-8--1-D-ribityllumazine => Riboflavin + 4--1-D-Ribitylamino-5-aminouracil | cytosol | 2.5.1.9 | bcl:ABC1811 | -
rxn32424_c: ATP:riboflavin 5'-phosphotransferase | Riboflavin + ATP <=> ADP + FMN | cytosol | 2.7.1.26 | bcl:ABC2224 or sbr:SY1_23010 | -
rxn33129_c: ATP:FMN adenylyltransferase | ATP + FMN => PPi + FAD | cytosol | 2.7.7.2 | bcl:ABC2224 or sbr:SY1_23010 | -
rxn38689_c: Fmn Hydrolase | H2O + FMN => Phosphate + H+ + Riboflavin | cytosol | 3.1.3.-, 3.1.3.102, 3.1.3.2 | amr:AM1_2005 | -
rxn31834_c: 5-amino-6-(5-phosphoribitylamino)uracil phosphatase | 5-Amino-6--5-phosphoribitylaminouracil + H2O => 4--1-D-Ribitylamino-5-aminouracil + Phosphate | cytosol | 3.1.3.-, 3.1.3.104 | vig:BKP57_17365 or bcl:ABC3962 or ntr:B0W44_17335 or amr:AM1_2005 or bcl:ABC2560 or pswu:SY83_00195 or rpla:A4Z71_06565 or bcl:ABC2088 or bsus:Q433_19655 or msy:MS53_0680 | -